carveme_model (zimmmermann-kogadeeva-group/GEMsembler): Cell Wall/Membrane/Envelope Metabolism
Organism: an organism or community that the file does not name
6 reactions and 6 genes.
The model file names no subsystems; reactions are grouped by the subsystem or pathway that their identifiers have in BiGG, VMH, KEGG or MetaCyc, so a group may be only a fragment of its pathway.

- CTP + Glycerol 3-phosphate + H+ => CDPglycerol + Diphosphate in the cytosol. Glycerol-3-phosphate cytidylyltransferase, encoded by WP_003646390.1.
- H2O + 1D-myo-Inositol 1-phosphate => Myo-Inositol + Phosphate in the cytosol. Myo-inositol 1-phosphatase, encoded by WP_003640819.1.
- N-Acetyl-D-glucosamine 1-phosphate + UTP + H+ => Diphosphate + UDP-N-acetyl-D-glucosamine in the cytosol. UDP-N-acetylglucosamine diphosphorylase, encoded by WP_003642031.1.
- Phosphoenolpyruvate + UDP-N-acetyl-D-glucosamine => Phosphate + UDP-N-acetyl-3-O-(1-carboxyvinyl)-D-glucosamine in the cytosol. UDP-N-acetylglucosamine 1-carboxyvinyltransferase, encoded by WP_003642050.1 or WP_003644659.1.
- ATP + 1,2-diacyl-sn-glycerol 3-phosphate (MRSA) => ADP + H+ + Phosphatidic acid in the cytosol. Diacylglycerol kinase, encoded by WP_003641344.1.
- H2O + Phosphatidic acid => 1,2-diacyl-sn-glycerol 3-phosphate (MRSA) + Phosphate in the cytosol. Phosphatidate phosphatase, no gene assigned.

Genes: WP_003641344.1, WP_003646390.1, WP_003640819.1, WP_003642050.1, WP_003644659.1, WP_003642031.1